One subsystem of SRR9221952.asm1 (Gibbons-Lab/2021_microbiome_course_data), a genome-scale metabolic model of an organism or community that the file does not name: 12 reactions and 10 genes.
The model file names no subsystems; reactions are grouped by the subsystem or pathway that their identifiers have in BiGG, VMH, KEGG or MetaCyc, so a group may be only a fragment of its pathway.

- Butanol + Nicotinamide adenine dinucleotide phosphate => Butanal + H+ + Nicotinamide adenine dinucleotide phosphate - reduced in the cytosol. Alcohol dehydrogenase (butanol) NADP depnedent (EC 1.1.1.-, 1.1.1.1, 1.1.1.188, 1.1.1.2, 1.1.1.21), encoded by k141_1316_45.
- Butanal + H+ + Nicotinamide adenine dinucleotide - reduced <=> 1-Butanol + Nicotinamide adenine dinucleotide in the cytosol. Butanol synthase (EC 1.1.1.-), encoded by k141_1316_45 or k141_149_27 or k141_396_33 or k141_920_89 or k141_97_102 or k141_97_72.
- Butanal + H+ + Nicotinamide adenine dinucleotide phosphate - reduced => 1-Butanol + Nicotinamide adenine dinucleotide phosphate in the cytosol. Butanol synthase (NADPH) (EC 1.1.1.-, 1.1.1.1, 1.1.1.188, 1.1.1.2, 1.1.1.21), encoded by k141_396_33 or k141_962_59.
- Butanoyl-CoA + H+ + Nicotinamide adenine dinucleotide phosphate - reduced => Butanal + Coenzyme A + Nicotinamide adenine dinucleotide phosphate in the cytosol. BNOCA, encoded by k141_396_33.
- Butanoyl-CoA + H+ + Nicotinamide adenine dinucleotide - reduced => Butanal + Coenzyme A + Nicotinamide adenine dinucleotide in the cytosol. Butyryl-coA reductase (NADH) (EC 1.2.1.10, 1.2.1.57, 1.2.1.87), encoded by k141_396_33.
- ATP + Butyrate (n-C4:0) <=> ADP + Butanoyl phosphate in the cytosol. Butyrate kinase (EC 2.7.2.7), no gene assigned.
- Butanoyl-CoA + Phosphate <=> Butanoyl phosphate + Coenzyme A in the cytosol. Phosphate butyryltransferase (EC 2.3.1.19), encoded by k141_106_59.
- CO2 + H2O <=> H+ + Bicarbonate in the cytosol. HCO3 equilibration reaction (EC 4.2.1.1), encoded by k141_106_33 (can also be spontaneous).
- R Acetoin + Nicotinamide adenine dinucleotide => Diacetyl + H+ + Nicotinamide adenine dinucleotide - reduced in the cytosol. Acetoin dehydrogenase (EC 1.1.1.303), no gene assigned.
- Diacetyl + Nicotinamide adenine dinucleotide - reduced + H+ => R Acetoin + Nicotinamide adenine dinucleotide in the cytosol. ACTD_1, encoded by k141_702_15.
- R Acetoin <=> S-acetoin in the cytosol. ARSR, no gene assigned.
- Diacetyl + Nicotinamide adenine dinucleotide - reduced + H+ => S-acetoin + Nicotinamide adenine dinucleotide in the cytosol. SAOR, encoded by k141_702_15.

Genes: k141_702_15, k141_1316_45, k141_396_33, k141_149_27, k141_920_89, k141_97_102, k141_97_72, k141_962_59, k141_106_33, k141_106_59

Subsystem: Butanoate metabolism